A KEGG organism pathway
Organism: Klebsiella variicola KP5-1 (Prokaryotes > Bacteria > Enterobacteria > Klebsiella)
Projected from a reference pathway through KEGG orthologs, so not all of it need apply to this organism.

## Reaction sequence 1
1. 5-Phospho-alpha-D-ribose 1-diphosphate <=> 1-(5-Phospho-D-ribosyl)-ATP. 1-(5-Phospho-D-ribosyl)-ATP + Diphosphate <=> ATP + 5-Phospho-alpha-D-ribose 1-diphosphate (R01071, EC 2.4.2.17). Catalysed by ATP phosphoribosyltransferase: hisG (A593_02225).
2. 1-(5-Phospho-D-ribosyl)-ATP => Phosphoribosyl-AMP. 1-(5-Phospho-D-ribosyl)-ATP + H2O <=> Phosphoribosyl-AMP + Diphosphate (R04035, EC 3.6.1.31). Catalysed by phosphoribosyl-AMP cyclohydrolase / phosphoribosyl-ATP pyrophosphohydrolase: A593_02260.
3. Phosphoribosyl-AMP => 5-(5-Phospho-D-ribosylaminoformimino)-1-(5-phosphoribosyl)-imidazole-4-carboxamide. Phosphoribosyl-AMP + H2O <=> 5-(5-Phospho-D-ribosylaminoformimino)-1-(5-phosphoribosyl)-imidazole-4-carboxamide (R04037, EC 3.5.4.19). Catalysed by phosphoribosyl-AMP cyclohydrolase / phosphoribosyl-ATP pyrophosphohydrolase: A593_02260.
4. 5-(5-Phospho-D-ribosylaminoformimino)-1-(5-phosphoribosyl)-imidazole-4-carboxamide <=> N-(5'-Phospho-D-1'-ribulosylformimino)-5-amino-1-(5''-phospho-D-ribosyl)-4-imidazolecarboxamide (R04640, EC 5.3.1.16). Catalysed by phosphoribosylformimino-5-aminoimidazole carboxamide ribotide isomerase: A593_02250.
5. N-(5'-Phospho-D-1'-ribulosylformimino)-5-amino-1-(5''-phospho-D-ribosyl)-4-imidazolecarboxamide => D-erythro-1-(Imidazol-4-yl)glycerol 3-phosphate. N-(5'-Phospho-D-1'-ribulosylformimino)-5-amino-1-(5''-phospho-D-ribosyl)-4-imidazolecarboxamide + L-Glutamine <=> D-erythro-1-(Imidazol-4-yl)glycerol 3-phosphate + 1-(5'-Phosphoribosyl)-5-amino-4-imidazolecarboxamide + L-Glutamate (R04558, EC 4.3.2.10). Catalysed by imidazole glycerol-phosphate synthase subunit HisF: A593_02255; imidazole glycerol-phosphate synthase subunit HisH: hisH (A593_02245).
6. D-erythro-1-(Imidazol-4-yl)glycerol 3-phosphate => 3-(Imidazol-4-yl)-2-oxopropyl phosphate. D-erythro-1-(Imidazol-4-yl)glycerol 3-phosphate <=> 3-(Imidazol-4-yl)-2-oxopropyl phosphate + H2O (R03457, EC 4.2.1.19). Catalysed by imidazoleglycerol-phosphate dehydratase / histidinol-phosphatase: A593_02240.
7. 3-(Imidazol-4-yl)-2-oxopropyl phosphate <=> L-Histidinol phosphate. L-Histidinol phosphate + 2-Oxoglutarate <=> 3-(Imidazol-4-yl)-2-oxopropyl phosphate + L-Glutamate (R03243, EC 2.6.1.9). Catalysed by histidinol-phosphate aminotransferase: A593_02235.
8. L-Histidinol phosphate => L-Histidinol. L-Histidinol phosphate + H2O <=> L-Histidinol + Orthophosphate (R03013, EC 3.1.3.15). Catalysed by imidazoleglycerol-phosphate dehydratase / histidinol-phosphatase: A593_02240.
9. L-Histidinol => L-Histidinal. L-Histidinol + NAD+ <=> L-Histidinal + NADH + H+ (R03012, EC 1.1.1.23). Catalysed by histidinol dehydrogenase: A593_26090, hisD (A593_02230).
10. L-Histidinal => L-Histidine. L-Histidinal + H2O + NAD+ <=> L-Histidine + NADH + H+ (R01163, EC 1.1.1.23). Catalysed by histidinol dehydrogenase: A593_26090, hisD.

## Reaction sequence 2 (genes listed for only part of it)
1. L-Histidine => Urocanate. L-Histidine <=> Urocanate + Ammonia (R01168, EC 4.3.1.3). Catalysed by histidine ammonia-lyase: A593_18455.
2. Urocanate => 4-Imidazolone-5-propanoate. 4-Imidazolone-5-propanoate <=> Urocanate + H2O (R02914, EC 4.2.1.49). Catalysed by urocanate hydratase: A593_18450.
3. 4-Imidazolone-5-propanoate => N-Formimino-L-glutamate. 4-Imidazolone-5-propanoate + H2O <=> N-Formimino-L-glutamate (R02288, EC 3.5.2.7). Catalysed by imidazolonepropionase: A593_18435.
4. N-Formimino-L-glutamate => N-Formyl-L-glutamate. Reaction R02286. No gene is listed for this step.
5. N-Formyl-L-glutamate => L-Glutamate. Reaction R00525. No gene is listed for this step.
- Alternative to steps 4-5: N-Formimino-L-glutamate => L-Glutamate. N-Formimino-L-glutamate + H2O <=> L-Glutamate + Formamide (R02285, EC 3.5.3.8). Catalysed by formiminoglutamase: A593_18440.

The pathway described above: Histidine metabolism - Klebsiella variicola KP5-1
KEGG pathway kpk00340
Class: Metabolism > Amino acid metabolism

## Modules complete in this genome
- Histidine biosynthesis, PRPP => histidine (M00026)
- Histidine degradation, histidine => N-formiminoglutamate => glutamate (M00045)
